One subsystem of 166501.0 (lanl/friendlyNets), a genome-scale metabolic model of Thermobaculum terrenum: 4 reactions and 3 genes.
The model file names no subsystems; reactions are grouped by the subsystem or pathway that their identifiers have in BiGG, VMH, KEGG or MetaCyc, so a group may be only a fragment of its pathway.

1. 1,4-dihydroxy-2-naphthoate octaprenyltransferase, EC 2.5.1.74
   1-4-Dihydroxy-2-naphthoate + Farnesylfarnesylgeraniol -> CO2 + 2-Demethylmenaquinol 8 + PPi  (cytosol)
   Genes: ACZ42138.1

2. S-adenosylmethione:2-demthylmenaquinole methyltransferase (menaquinone 8), EC 2.1.1.163
   S-Adenosyl-L-methionine + 2-Demethylmenaquinol 8 <-> S-Adenosyl-homocysteine + H+ + Menaquinol 8  (cytosol)
   Genes: ACZ41424.1

3. GTP 7,8-8,9-dihydrolase, EC 3.5.4.16
   H2O + GTP -> Formate + H+ + 7,8-Dihydroneopterin 3'-triphosphate  (cytosol)
   Genes: ACZ41497.1

4. 5-demethylubiquinone-8 methyltransferase, EC 2.1.1.64
   S-Adenosyl-L-methionine + 2-Octaprenyl-3-methyl-5-hydroxy-6-methoxy-1,4-benzoquinone -> S-Adenosyl-homocysteine + H+ + Ubiquinol-8  (cytosol)

Genes: ACZ42138.1, ACZ41497.1, ACZ41424.1

Subsystem: superpathway of chorismate metabolism